# Cardiolipin Biosynthesis CL(13:0/16:0/i-16:0/18:0) (SMP0195137)

Organism: Homo sapiens
Category: Metabolite Pathway / Metabolic

## Description
Cardiolipin (CL) is an important component of the inner mitochondrial membrane where it constitutes about 20% of the total lipid composition. It is essential for the optimal function of numerous enzymes that are involved in mitochondrial energy metabolism (Wikipedia). Cardiolipin biosynthesis occurs mainly in the mitochondria, but there also exists an alternative synthesis route for CDP-diacylglycerol that takes place in the endoplasmic reticulum. This second route may supplement this pathway. All membrane-localized enzymes are coloured dark green in the image. First, dihydroxyacetone phosphate (or glycerone phosphate) from glycolysis is used by the cytosolic enzyme glycerol-3-phosphate dehydrogenase [NAD(+)] to synthesize sn-glycerol 3-phosphate. Second, the mitochondrial outer membrane enzyme glycerol-3-phosphate acyltransferase esterifies an acyl-group to the sn-1 position of sn-glycerol 3-phosphate to form 1-acyl-sn-glycerol 3-phosphate (lysophosphatidic acid or LPA). Third, the enzyme 1-acyl-sn-glycerol-3-phosphate acyltransferase converts LPA into phosphatidic acid (PA or 1,2-diacyl-sn-glycerol 3-phosphate) by esterifying an acyl-group to the sn-2 position of the glycerol backbone. PA is then transferred to the inner mitochondrial membrane to continue cardiolipin synthesis. Fourth, magnesium-dependent phosphatidate cytidylyltransferase catalyzes the conversion of PA into CDP-diacylglycerol. Fifth, CDP-diacylglycerol--glycerol-3-phosphate 3-phosphatidyltransferase synthesizes phosphatidylglycerophosphate (PGP). Sixth, phosphatidylglycerophosphatase and protein-tyrosine phosphatase dephosphorylates PGP to form phosphatidylglycerol (PG). Last, cardiolipin synthase catalyzes the synthesis of cardiolipin by transferring a phosphatidyl group from a second CDP-diacylglycerol to PG. It requires a divalent metal cation cofactor.

## References
PMID 16678169, PMID 21173190, PMID 22409430, PMID 18238778, PMID 16460752, PMID 24549054, PMID 7772607, PMID 14702039, PMID 17974005